# Biosynthesis of cofactors - Staphylococcus aureus 08BA02176 (LA-MRSA)
KEGG pathway saub01240
Organism: Staphylococcus aureus 08BA02176 (LA-MRSA) (Prokaryotes > Bacteria > Bacilli > Staphylococcus)
Genes are placed on KEGG's reference pathway by orthology. The organism may not use every step.
Class: Pathway map

[Riboflavin biosynthesis, plants and bacteria, GTP => riboflavin/FMN/FAD (module M00125, complete in this genome)]
(1) GTP => 2,5-Diamino-6-(5-phospho-D-ribosylamino)pyrimidin-4(3H)-one. GTP + 4 H2O <=> Formate + 2,5-Diamino-6-(5-phospho-D-ribosylamino)pyrimidin-4(3H)-one + 2 Orthophosphate (R00425, EC 3.5.4.25). Catalysed by 3,4-dihydroxy 2-butanone 4-phosphate synthase / GTP cyclohydrolase II: ribA (C248_1814).
(2) 2,5-Diamino-6-(5-phospho-D-ribosylamino)pyrimidin-4(3H)-one => 5-Amino-6-(5'-phosphoribosylamino)uracil. 2,5-Diamino-6-(5-phospho-D-ribosylamino)pyrimidin-4(3H)-one + H2O <=> 5-Amino-6-(5'-phosphoribosylamino)uracil + Ammonia (R03459, EC 3.5.4.26). Catalysed by diaminohydroxyphosphoribosylaminopyrimidine deaminase / 5-amino-6-(5-phosphoribosylamino)uracil reductase: ribD (C248_1816).
(3) 5-Amino-6-(5'-phosphoribosylamino)uracil => 5-Amino-6-(5'-phospho-D-ribitylamino)uracil. 5-Amino-6-(5'-phospho-D-ribitylamino)uracil + NADP+ <=> 5-Amino-6-(5'-phosphoribosylamino)uracil + NADPH + H+ (R03458, EC 1.1.1.193). Catalysed by diaminohydroxyphosphoribosylaminopyrimidine deaminase / 5-amino-6-(5-phosphoribosylamino)uracil reductase: ribD.
(4) 5-Amino-6-(5'-phospho-D-ribitylamino)uracil => 5-Amino-6-(1-D-ribitylamino)uracil. 5-Amino-6-(5'-phospho-D-ribitylamino)uracil + H2O <=> 5-Amino-6-(1-D-ribitylamino)uracil + Orthophosphate (R07280, EC 3.1.3.104). Catalysed by 5-amino-6-(5-phospho-D-ribitylamino)uracil phosphatase: C248_0997.
(5) New starting compound: D-Ribulose 5-phosphate => L-3,4-Dihydroxybutan-2-one 4-phosphate. D-Ribulose 5-phosphate <=> L-3,4-Dihydroxybutan-2-one 4-phosphate + Formate (R07281, EC 4.1.99.12). Catalysed by 3,4-dihydroxy 2-butanone 4-phosphate synthase / GTP cyclohydrolase II: ribA.
(6) 5-Amino-6-(1-D-ribitylamino)uracil + L-3,4-Dihydroxybutan-2-one 4-phosphate => 6,7-Dimethyl-8-(D-ribityl)lumazine. 5-Amino-6-(1-D-ribitylamino)uracil + L-3,4-Dihydroxybutan-2-one 4-phosphate <=> 6,7-Dimethyl-8-(D-ribityl)lumazine + 2 H2O + Orthophosphate (R04457, EC 2.5.1.78). Catalysed by 6,7-dimethyl-8-ribityllumazine synthase: ribH (C248_1813).
(7) 6,7-Dimethyl-8-(D-ribityl)lumazine => Riboflavin. 2 6,7-Dimethyl-8-(D-ribityl)lumazine <=> Riboflavin + 5-Amino-6-(1-D-ribitylamino)uracil (R00066, EC 2.5.1.9). Catalysed by riboflavin synthase: ribE (C248_1815).
(8) Riboflavin => FMN. ATP + Riboflavin <=> ADP + FMN (R00549, EC 2.7.1.26). Catalysed by riboflavin kinase / FMN adenylyltransferase: C248_1305.
(9) FMN => FAD. ATP + FMN <=> Diphosphate + FAD (R00161, EC 2.7.7.2). Catalysed by riboflavin kinase / FMN adenylyltransferase: C248_1305.

[Menaquinone biosynthesis, chorismate (+ polyprenyl-PP) => menaquinol (module M00116, complete in this genome)]
(1) Chorismate <=> Isochorismate (R01717, EC 5.4.4.2). Catalysed by menaquinone-specific isochorismate synthase: C248_1067.
(2) Isochorismate => 2-Succinyl-5-enolpyruvyl-6-hydroxy-3-cyclohexene-1-carboxylate. Isochorismate + 2-Oxoglutarate <=> 2-Succinyl-5-enolpyruvyl-6-hydroxy-3-cyclohexene-1-carboxylate + CO2 (R08165, EC 2.2.1.9). Catalysed by 2-succinyl-5-enolpyruvyl-6-hydroxy-3-cyclohexene-1-carboxylate synthase: menD (C248_1068).
(3) 2-Succinyl-5-enolpyruvyl-6-hydroxy-3-cyclohexene-1-carboxylate => (1R,6R)-6-Hydroxy-2-succinylcyclohexa-2,4-diene-1-carboxylate. 2-Succinyl-5-enolpyruvyl-6-hydroxy-3-cyclohexene-1-carboxylate <=> (1R,6R)-6-Hydroxy-2-succinylcyclohexa-2,4-diene-1-carboxylate + Pyruvate (R08166, EC 4.2.99.20). Catalysed by 2-succinyl-6-hydroxy-2,4-cyclohexadiene-1-carboxylate synthase: C248_1069.
(4) (1R,6R)-6-Hydroxy-2-succinylcyclohexa-2,4-diene-1-carboxylate => 2-Succinylbenzoate. 2-Succinylbenzoate + H2O <=> (1R,6R)-6-Hydroxy-2-succinylcyclohexa-2,4-diene-1-carboxylate (R04031, EC 4.2.1.113). Catalysed by o-succinylbenzoate synthase: C248_1840.
(5) 2-Succinylbenzoate => 2-Succinylbenzoyl-CoA. ATP + 2-Succinylbenzoate + CoA <=> AMP + Diphosphate + 2-Succinylbenzoyl-CoA (R04030, EC 6.2.1.26). Catalysed by o-succinylbenzoate---CoA ligase: C248_1841.
(6) 2-Succinylbenzoyl-CoA => 1,4-Dihydroxy-2-naphthoyl-CoA. 2-Succinylbenzoyl-CoA <=> 1,4-Dihydroxy-2-naphthoyl-CoA + H2O (R07263, EC 4.1.3.36). Catalysed by naphthoate synthase: menB (C248_1070).
(7) 1,4-Dihydroxy-2-naphthoyl-CoA => 1,4-Dihydroxy-2-naphthoate. 1,4-Dihydroxy-2-naphthoyl-CoA + H2O <=> 1,4-Dihydroxy-2-naphthoate + CoA (R07262, EC 3.1.2.28). Catalysed by 1,4-dihydroxy-2-naphthoyl-CoA hydrolase: C248_0943.
(8) 1,4-Dihydroxy-2-naphthoate + all-trans-Polyprenyl diphosphate => Demethylmenaquinol. all-trans-Polyprenyl diphosphate + 1,4-Dihydroxy-2-naphthoate <=> Demethylmenaquinol + Diphosphate + CO2 (R10757, EC 2.5.1.74). Catalysed by 1,4-dihydroxy-2-naphthoate polyprenyltransferase: C248_1066.
(9) Demethylmenaquinol => Menaquinol. Demethylmenaquinol + S-Adenosyl-L-methionine <=> Menaquinol + S-Adenosyl-L-homocysteine (R09736, EC 2.1.1.163). Catalysed by demethylmenaquinone methyltransferase / 2-methoxy-6-polyprenyl-1,4-benzoquinol methylase: menH (C248_1510).

[Heme biosynthesis, bacteria, glutamyl-tRNA => coproporphyrin III => heme (module M00926, complete in this genome)]
(1) L-Glutamyl-tRNA(Glu) => (S)-4-Amino-5-oxopentanoate. L-Glutamyl-tRNA(Glu) + NADPH + H+ <=> (S)-4-Amino-5-oxopentanoate + tRNA(Glu) + NADP+ (R04109, EC 1.2.1.70). Catalysed by glutamyl-tRNA reductase: hemA (C248_1713).
(2) (S)-4-Amino-5-oxopentanoate => 5-Aminolevulinate. 5-Aminolevulinate <=> (S)-4-Amino-5-oxopentanoate (R02272, EC 5.4.3.8). Catalysed by glutamate-1-semialdehyde 2,1-aminomutase: hemL (C248_1708), C248_1935.
(3) 5-Aminolevulinate => Porphobilinogen. 2 5-Aminolevulinate <=> Porphobilinogen + 2 H2O (R00036, EC 4.2.1.24). Catalysed by porphobilinogen synthase: hemB (C248_1709).
(4) Porphobilinogen => Hydroxymethylbilane. 4 Porphobilinogen + H2O <=> Hydroxymethylbilane + 4 Ammonia (R00084, EC 2.5.1.61). Catalysed by hydroxymethylbilane synthase: hemC (C248_1711).
(5) Hydroxymethylbilane => Uroporphyrinogen III. Hydroxymethylbilane <=> Uroporphyrinogen III + H2O (R03165, EC 4.2.1.75). Catalysed by uroporphyrinogen-III synthase: hemD (C248_1710).
(6) Uroporphyrinogen III => Coproporphyrinogen III. Uroporphyrinogen III <=> Coproporphyrinogen III + 4 CO2 (R03197, EC 4.1.1.37). Catalysed by uroporphyrinogen decarboxylase: hemE (C248_1875).
(7) Coproporphyrinogen III => Coproporphyrin III. Coproporphyrinogen III + 3 Oxygen <=> Coproporphyrin III + 3 Hydrogen peroxide (R04178, EC 1.3.3.15). Catalysed by protoporphyrinogen/coproporphyrinogen III oxidase: hemY (C248_1873).
(8) Coproporphyrin III => Fe-coproporphyrin III. Fe-coproporphyrin III + 2 H+ <=> Coproporphyrin III + Fe2+ (R11329, EC 4.99.1.9). Catalysed by protoporphyrin/coproporphyrin ferrochelatase: hemH (C248_1874).
(9) Fe-coproporphyrin III => Heme. Fe-coproporphyrin III + 2 Hydrogen peroxide <=> Heme + 2 CO2 + 4 H2O (R11522, EC 1.3.98.5). Catalysed by hydrogen peroxide-dependent heme synthase: C248_0662.

[Tetrahydrofolate biosynthesis, GTP => THF (module M00126, complete in this genome)]
(1) GTP => Formamidopyrimidine nucleoside triphosphate. GTP + H2O <=> Formamidopyrimidine nucleoside triphosphate (R00428, EC 3.5.4.16). Catalysed by GTP cyclohydrolase IB: C248_0641.
(2) Formamidopyrimidine nucleoside triphosphate => 2,5-Diaminopyrimidine nucleoside triphosphate. Formamidopyrimidine nucleoside triphosphate + H2O <=> 2,5-Diaminopyrimidine nucleoside triphosphate + Formate (R05046, EC 3.5.4.16). Catalysed by GTP cyclohydrolase IB: C248_0641.
(3) 2,5-Diaminopyrimidine nucleoside triphosphate <=> 2,5-Diamino-6-(5'-triphosphoryl-3',4'-trihydroxy-2'-oxopentyl)-amino-4-oxopyrimidine (R05048, EC 3.5.4.16). Catalysed by GTP cyclohydrolase IB: C248_0641.
(4) 2,5-Diamino-6-(5'-triphosphoryl-3',4'-trihydroxy-2'-oxopentyl)-amino-4-oxopyrimidine => 7,8-Dihydroneopterin 3'-triphosphate. 7,8-Dihydroneopterin 3'-triphosphate + H2O <=> 2,5-Diamino-6-(5'-triphosphoryl-3',4'-trihydroxy-2'-oxopentyl)-amino-4-oxopyrimidine (R04639, EC 3.5.4.16). Catalysed by GTP cyclohydrolase IB: C248_0641.
(5) 7,8-Dihydroneopterin 3'-triphosphate => Dihydroneopterin phosphate. Reaction R04638. No gene is listed for this step.
(6) Dihydroneopterin phosphate => 7,8-Dihydroneopterin. Reaction R04621. No gene is listed for this step.
- Alternative to steps 5-6: 7,8-Dihydroneopterin 3'-triphosphate => 7,8-Dihydroneopterin. 7,8-Dihydroneopterin 3'-triphosphate + 3 H2O <=> 7,8-Dihydroneopterin + 3 Orthophosphate (R04620, EC 3.1.3.1). Catalysed by alkaline phosphatase: phoB (C248_2694).
(7) 7,8-Dihydroneopterin => 6-(Hydroxymethyl)-7,8-dihydropterin. 7,8-Dihydroneopterin <=> Glycolaldehyde + 6-(Hydroxymethyl)-7,8-dihydropterin (R03504, EC 4.1.2.25). Catalysed by 7,8-dihydroneopterin aldolase/epimerase/oxygenase: folB (C248_0571).
(8) 6-(Hydroxymethyl)-7,8-dihydropterin => 6-Hydroxymethyl-7,8-dihydropterin diphosphate. ATP + 6-(Hydroxymethyl)-7,8-dihydropterin <=> AMP + 6-Hydroxymethyl-7,8-dihydropterin diphosphate (R03503, EC 2.7.6.3). Catalysed by 2-amino-4-hydroxy-6-hydroxymethyldihydropteridine diphosphokinase: folK (C248_0572).
(9) From the product of step 7: 6-(Hydroxymethyl)-7,8-dihydropterin => Dihydropteroate. 6-(Hydroxymethyl)-7,8-dihydropterin + 4-Aminobenzoate <=> Dihydropteroate + H2O (R03066, EC 2.5.1.15). Catalysed by dihydropteroate synthase: folP (C248_0570).
(10) From the product of step 8: 6-Hydroxymethyl-7,8-dihydropterin diphosphate => Dihydropteroate. 6-Hydroxymethyl-7,8-dihydropterin diphosphate + 4-Aminobenzoate <=> Diphosphate + Dihydropteroate (R03067, EC 2.5.1.15). Catalysed by dihydropteroate synthase: folP.
(11) Dihydropteroate => Dihydrofolate. ATP + Dihydropteroate + L-Glutamate <=> ADP + Orthophosphate + Dihydrofolate (R02237, EC 6.3.2.12, 6.3.2.17). Catalysed by dihydrofolate synthase / folylpolyglutamate synthase: folC (C248_1704).
(12) Dihydrofolate <=> Tetrahydrofolate. Tetrahydrofolate + NAD+ <=> Dihydrofolate + NADH + H+ (R00936, EC 1.5.1.3). Catalysed by dihydrofolate reductase: dfrB (C248_1466). Alternatively: Tetrahydrofolate + NADP+ <=> Dihydrofolate + NADPH + H+ (R00939, EC 1.5.1.3). Catalysed by dihydrofolate reductase: dfrB.

[Pyrimidine ribonucleotide biosynthesis, UMP => UDP/UTP,CDP/CTP (module M00052, complete in this genome)]
(1) UMP <=> UDP. ATP + UMP <=> ADP + UDP (R00158, EC 2.7.4.22). Catalysed by uridylate kinase: pyrH (C248_1291).
(2) UDP <=> UTP. ATP + UDP <=> ADP + UTP (R00156, EC 2.7.4.6). Catalysed by nucleoside-diphosphate kinase: ndk (C248_1508).
(3) UTP => CTP. ATP + UTP + Ammonia <=> ADP + Orthophosphate + CTP (R00571, EC 6.3.4.2). Catalysed by CTP synthase: pyrG (C248_2141). Alternatively: ATP + UTP + L-Glutamine + H2O <=> ADP + Orthophosphate + CTP + L-Glutamate (R00573, EC 6.3.4.2). Catalysed by CTP synthase: pyrG.
(4) CTP <=> CDP. ATP + CDP <=> ADP + CTP (R00570, EC 2.7.4.6). Catalysed by nucleoside-diphosphate kinase: ndk.

[Pantothenate biosynthesis, valine/L-aspartate => pantothenate (module M00119, complete in this genome)]
(1) L-Valine <=> 3-Methyl-2-oxobutanoic acid. L-Valine + 2-Oxoglutarate <=> 3-Methyl-2-oxobutanoic acid + L-Glutamate (R01214, EC 2.6.1.42). Catalysed by branched-chain amino acid aminotransferase: C248_0629.
(2) 3-Methyl-2-oxobutanoic acid => 2-Dehydropantoate. 5,10-Methylenetetrahydrofolate + 3-Methyl-2-oxobutanoic acid + H2O <=> Tetrahydrofolate + 2-Dehydropantoate (R01226, EC 2.1.2.11). Catalysed by 3-methyl-2-oxobutanoate hydroxymethyltransferase: panB (C248_2658).
(3) 2-Dehydropantoate => (R)-Pantoate. (R)-Pantoate + NADP+ <=> 2-Dehydropantoate + NADPH + H+ (R02472, EC 1.1.1.169). Catalysed by 2-dehydropantoate 2-reductase: C248_2493, C248_2659.
(4) New starting compound: L-Aspartate => beta-Alanine. L-Aspartate <=> beta-Alanine + CO2 (R00489, EC 4.1.1.11). Catalysed by aspartate 1-decarboxylase: panD (C248_2656).
(5) (R)-Pantoate + beta-Alanine => Pantothenate. ATP + (R)-Pantoate + beta-Alanine <=> AMP + Diphosphate + Pantothenate (R02473, EC 6.3.2.1). Catalysed by pantoate--beta-alanine ligase: panC (C248_2657).

[Coenzyme A biosynthesis, pantothenate => CoA (module M00120, complete in this genome)]
(1) Pantothenate => D-4'-Phosphopantothenate. ATP + Pantothenate <=> ADP + D-4'-Phosphopantothenate (R03018, EC 2.7.1.33). Catalysed by type II pantothenate kinase: C248_2145.
(2) D-4'-Phosphopantothenate => (R)-4'-Phosphopantothenoyl-L-cysteine. CTP + D-4'-Phosphopantothenate + L-Cysteine <=> CMP + Diphosphate + (R)-4'-Phosphopantothenoyl-L-cysteine (R04231, EC 6.3.2.5). Catalysed by phosphopantothenoylcysteine decarboxylase / phosphopantothenate---cysteine ligase: C248_1241.
(3) (R)-4'-Phosphopantothenoyl-L-cysteine => Pantetheine 4'-phosphate. (R)-4'-Phosphopantothenoyl-L-cysteine <=> Pantetheine 4'-phosphate + CO2 (R03269, EC 4.1.1.36). Catalysed by phosphopantothenoylcysteine decarboxylase / phosphopantothenate---cysteine ligase: C248_1241.
(4) Pantetheine 4'-phosphate => Dephospho-CoA. ATP + Pantetheine 4'-phosphate <=> Diphosphate + Dephospho-CoA (R03035, EC 2.7.7.3). Catalysed by pantetheine-phosphate adenylyltransferase: coaD (C248_1151).
(5) Dephospho-CoA => CoA. ATP + Dephospho-CoA <=> ADP + CoA (R00130, EC 2.7.1.24). Catalysed by dephospho-CoA kinase: coaE (C248_1730).

[Biotin biosynthesis, pimeloyl-ACP/CoA => biotin (module M00123, complete in this genome)]
(1) Pimeloyl-[acyl-carrier protein] => 8-Amino-7-oxononanoate. Pimeloyl-[acyl-carrier protein] + L-Alanine <=> 8-Amino-7-oxononanoate + Acyl-carrier protein + CO2 (R10124, EC 2.3.1.47). Catalysed by 8-amino-7-oxononanoate synthase: C248_2472.
(2) New starting compound: Pimeloyl-CoA => 8-Amino-7-oxononanoate. Pimeloyl-CoA + L-Alanine <=> 8-Amino-7-oxononanoate + CoA + CO2 (R03210, EC 2.3.1.47). Catalysed by 8-amino-7-oxononanoate synthase: C248_2472.
(3) 8-Amino-7-oxononanoate => 7,8-Diaminononanoate. S-Adenosyl-L-methionine + 8-Amino-7-oxononanoate <=> S-Adenosyl-4-methylthio-2-oxobutanoate + 7,8-Diaminononanoate (R03231, EC 2.6.1.62). Catalysed by adenosylmethionine---8-amino-7-oxononanoate aminotransferase: bioA (C248_2474).
(4) 7,8-Diaminononanoate => Dethiobiotin. ATP + 7,8-Diaminononanoate + CO2 <=> ADP + Orthophosphate + Dethiobiotin (R03182, EC 6.3.3.3). Catalysed by dethiobiotin synthetase: bioD (C248_2475).
(5) Dethiobiotin => Biotin. Dethiobiotin + Sulfur donor + 2 S-Adenosyl-L-methionine + 2 e- + 2 H+ <=> Biotin + 2 L-Methionine + 2 5'-Deoxyadenosine (R01078, EC 2.8.1.6). Catalysed by biotin synthase: bioB (C248_2473).

[Molybdenum cofactor biosynthesis, GTP => molybdenum cofactor (module M00880, complete in this genome)]
(1) GTP => (8S)-3',8-Cyclo-7,8-dihydroguanosine 5'-triphosphate. GTP + S-Adenosyl-L-methionine + Reduced acceptor <=> (8S)-3',8-Cyclo-7,8-dihydroguanosine 5'-triphosphate + 5'-Deoxyadenosine + L-Methionine + Acceptor (R09394, EC 4.1.99.22). Catalysed by GTP 3',8-cyclase: moaA (C248_2306).
(2) (8S)-3',8-Cyclo-7,8-dihydroguanosine 5'-triphosphate => Precursor Z. (8S)-3',8-Cyclo-7,8-dihydroguanosine 5'-triphosphate + H2O <=> Precursor Z + Diphosphate (R11372, EC 4.6.1.17). Catalysed by cyclic pyranopterin monophosphate synthase: moaC (C248_2312).
(3) Precursor Z => Molybdopterin. Precursor Z + 2 Thiocarboxy-[sulfur-carrier protein] <=> Molybdopterin + 2 Sulfur-carrier protein (R09395, EC 2.8.1.12). Catalysed by molybdopterin synthase catalytic subunit: moaE (C248_2309).
(4) Molybdopterin => Adenylated molybdopterin. ATP + Molybdopterin <=> Diphosphate + Adenylated molybdopterin (R09726, EC 2.7.7.75). Catalysed by molybdopterin adenylyltransferase: moaB (C248_2313).
(5) Adenylated molybdopterin => Molybdoenzyme molybdenum cofactor. Adenylated molybdopterin + Molybdate <=> Molybdoenzyme molybdenum cofactor + AMP + H2O (R09735, EC 2.10.1.1). Catalysed by molybdopterin molybdotransferase: moeA (C248_2311).

[Adenine ribonucleotide biosynthesis, IMP => ADP,ATP (module M00049, complete in this genome)]
(1) IMP => N6-(1,2-Dicarboxyethyl)-AMP. GTP + IMP + L-Aspartate <=> GDP + Orthophosphate + N6-(1,2-Dicarboxyethyl)-AMP (R01135, EC 6.3.4.4). Catalysed by adenylosuccinate synthase: purA (C248_0017).
(2) N6-(1,2-Dicarboxyethyl)-AMP => AMP. N6-(1,2-Dicarboxyethyl)-AMP <=> Fumarate + AMP (R01083, EC 4.3.2.2). Catalysed by adenylosuccinate lyase: purB (C248_1983).
(3) AMP => ADP. ATP + AMP <=> 2 ADP (R00127, EC 2.7.4.3). Catalysed by adenylate kinase: adk (C248_2265).
(4) ADP => ATP. ATP + NDP <=> ADP + Nucleoside triphosphate (R00331, EC 2.7.4.6). Catalysed by nucleoside-diphosphate kinase: ndk.

[C1-unit interconversion, prokaryotes (module M00140, complete in this genome)]
(1) Tetrahydrofolate => 5,10-Methylenetetrahydrofolate. 5,10-Methylenetetrahydrofolate + Glycine + H2O <=> Tetrahydrofolate + L-Serine (R00945, EC 2.1.2.1). Catalysed by glycine hydroxymethyltransferase: glyA (C248_2127).
(2) 5,10-Methylenetetrahydrofolate <=> 5,10-Methenyltetrahydrofolate. 5,10-Methylenetetrahydrofolate + NADP+ <=> 5,10-Methenyltetrahydrofolate + NADPH (R01220, EC 1.5.1.5). Catalysed by methylenetetrahydrofolate dehydrogenase (NADP+) / methenyltetrahydrofolate cyclohydrolase: folD (C248_1088).
(3) 5,10-Methenyltetrahydrofolate <=> 10-Formyltetrahydrofolate. 5,10-Methenyltetrahydrofolate + H2O <=> 10-Formyltetrahydrofolate + H+ (R01655, EC 3.5.4.9). Catalysed by methylenetetrahydrofolate dehydrogenase (NADP+) / methenyltetrahydrofolate cyclohydrolase: folD.
(4) 10-Formyltetrahydrofolate => Tetrahydrofolate. Tetrahydrofolate + Formate + ATP <=> ADP + Orthophosphate + 10-Formyltetrahydrofolate (R00943, EC 6.3.4.3). Catalysed by formate--tetrahydrofolate ligase: fhs (C248_1776).

[Lipoic acid biosynthesis, animals and bacteria, octanoyl-ACP => dihydrolipoyl-H => dihydrolipoyl-E2 (module M00883, complete in this genome)]
(1) Octanoyl-[acp] => [Glycine cleavage system H]-N6-octanoyl-L-lysine. Octanoyl-[acp] + Glycine cleavage system H <=> [Glycine cleavage system H]-N6-octanoyl-L-lysine + Acyl-carrier protein (R12428, EC 2.3.1.181). Catalysed by lipoyl(octanoyl) transferase: C248_1575.
(2) [Glycine cleavage system H]-N6-octanoyl-L-lysine => Dihydrolipoylprotein. [Glycine cleavage system H]-N6-octanoyl-L-lysine + [Fe-S] cluster scaffold protein carrying a [4Fe-4S]2+ cluster + 2 S-Adenosyl-L-methionine + 2 Reduced [2Fe-2S] ferredoxin + 8 H+ <=> Dihydrolipoylprotein + [Fe-S] cluster scaffold protein + 2 Hydrogen sulfide + 4 Fe2+ + 2 L-Methionine + 2 5'-Deoxyadenosine + 2 Oxidized [2Fe-2S] ferredoxin (R12424, EC 2.8.1.8). Catalysed by lipoyl synthase: lipA (C248_0924).
(3) Dihydrolipoylprotein => Enzyme N6-(dihydrolipoyl)lysine. Dihydrolipoylprotein + Lipoyl-carrier protein E2 <=> Glycine cleavage system H + Enzyme N6-(dihydrolipoyl)lysine (R12432, EC 2.3.1.204). Catalysed by lipoyl-[GcvH]:protein N-lipoyltransferase: C248_0664.

[Heme biosynthesis, plants and bacteria, glutamate => heme (module M00121, partly present)]
(1) L-Glutamate => L-Glutamyl-tRNA(Glu). tRNA(Glu) + L-Glutamate + ATP <=> L-Glutamyl-tRNA(Glu) + Diphosphate + AMP (R05578, EC 6.1.1.24). Catalysed by nondiscriminating glutamyl-tRNA synthetase: gltX (C248_0600).
(2) L-Glutamyl-tRNA(Glu) => (S)-4-Amino-5-oxopentanoate. Reaction R04109 (hemA), as in step 1 of module M00926.
(3) (S)-4-Amino-5-oxopentanoate => 5-Aminolevulinate. Reaction R02272 (hemL, C248_1935), as in step 2 of module M00926.
(4) 5-Aminolevulinate => Porphobilinogen. Reaction R00036 (hemB), as in step 3 of module M00926.
(5) Porphobilinogen => Hydroxymethylbilane. Reaction R00084 (hemC), as in step 4 of module M00926.
(6) Hydroxymethylbilane => Uroporphyrinogen III. Reaction R03165 (hemD), as in step 5 of module M00926.
(7) Uroporphyrinogen III => Coproporphyrinogen III. Reaction R03197 (hemE), as in step 6 of module M00926.
(8) Coproporphyrinogen III => Protoporphyrinogen IX. Reaction R03220 or R06895. No gene is listed for this step.
(9) Protoporphyrinogen IX => Protoporphyrin. Protoporphyrinogen IX + 3 Oxygen <=> Protoporphyrin + 3 Hydrogen peroxide (R03222, EC 1.3.3.4). Catalysed by protoporphyrinogen/coproporphyrinogen III oxidase: hemY.
(10) Protoporphyrin => Heme. Protoporphyrin + Fe2+ <=> Heme + 2 H+ (R00310, EC 4.98.1.1). Catalysed by protoporphyrin/coproporphyrin ferrochelatase: hemH.

[Pimeloyl-ACP biosynthesis, BioC-BioH pathway, malonyl-ACP => pimeloyl-ACP (module M00572, partly present)]
(1) Malonyl-[acyl-carrier protein] => Malonyl-[acp] methyl ester. Reaction R09543. No gene is listed for this step.
(2) Malonyl-[acp] methyl ester => 3-Ketoglutaryl-[acp] methyl ester. Malonyl-[acp] methyl ester + Malonyl-[acyl-carrier protein] <=> 3-Ketoglutaryl-[acp] methyl ester + CO2 + Acyl-carrier protein (R10115, EC 2.3.1.179). Catalysed by 3-oxoacyl-[acyl-carrier-protein] synthase II: fabF (C248_1007).
(3) 3-Ketoglutaryl-[acp] methyl ester => 3-Hydroxyglutaryl-[acp] methyl ester. 3-Ketoglutaryl-[acp] methyl ester + NADPH + H+ <=> 3-Hydroxyglutaryl-[acp] methyl ester + NADP+ (R10116, EC 1.1.1.100). Catalysed by 3-oxoacyl-[acyl-carrier protein] reductase: fabG (C248_1261), C248_1313.
(4) 3-Hydroxyglutaryl-[acp] methyl ester => Enoylglutaryl-[acp] methyl ester. 3-Hydroxyglutaryl-[acp] methyl ester <=> Enoylglutaryl-[acp] methyl ester + H2O (R10117, EC 4.2.1.59). Catalysed by 3-hydroxyacyl-[acyl-carrier-protein] dehydratase: fabZ (C248_2113).
(5) Enoylglutaryl-[acp] methyl ester => Glutaryl-[acp] methyl ester. Enoylglutaryl-[acp] methyl ester + NADPH + H+ <=> Glutaryl-[acp] methyl ester + NADP+ (R10118, EC 1.3.1.10). Catalysed by enoyl-[acyl-carrier protein] reductase I: fabI (C248_1034).
(6) Glutaryl-[acp] methyl ester => 3-Ketopimeloyl-[acp] methyl ester. Glutaryl-[acp] methyl ester + Malonyl-[acyl-carrier protein] <=> 3-Ketopimeloyl-[acp] methyl ester + CO2 + Acyl-carrier protein (R10119, EC 2.3.1.179). Catalysed by 3-oxoacyl-[acyl-carrier-protein] synthase II: fabF.
(7) 3-Ketopimeloyl-[acp] methyl ester => 3-Hydroxypimeloyl-[acp] methyl ester. 3-Ketopimeloyl-[acp] methyl ester + NADPH + H+ <=> 3-Hydroxypimeloyl-[acp] methyl ester + NADP+ (R10120, EC 1.1.1.100). Catalysed by 3-oxoacyl-[acyl-carrier protein] reductase: fabG, C248_1313.
(8) 3-Hydroxypimeloyl-[acp] methyl ester => Enoylpimeloyl-[acp] methyl ester. 3-Hydroxypimeloyl-[acp] methyl ester <=> Enoylpimeloyl-[acp] methyl ester + H2O (R10121, EC 4.2.1.59). Catalysed by 3-hydroxyacyl-[acyl-carrier-protein] dehydratase: fabZ.
(9) Enoylpimeloyl-[acp] methyl ester => Pimeloyl-[acyl-carrier protein] methyl ester. Enoylpimeloyl-[acp] methyl ester + NADPH + H+ <=> Pimeloyl-[acyl-carrier protein] methyl ester + NADP+ (R10122, EC 1.3.1.10). Catalysed by enoyl-[acyl-carrier protein] reductase I: fabI.
(10) Pimeloyl-[acyl-carrier protein] methyl ester => Pimeloyl-[acyl-carrier protein]. Reaction R09725. No gene is listed for this step.

[Siroheme biosynthesis, glutamyl-tRNA => siroheme (module M00846, partly present)]
(1) L-Glutamyl-tRNA(Glu) => (S)-4-Amino-5-oxopentanoate. Reaction R04109 (hemA), as in step 1 of module M00926.
(2) (S)-4-Amino-5-oxopentanoate => 5-Aminolevulinate. Reaction R02272 (hemL, C248_1935), as in step 2 of module M00926.
(3) 5-Aminolevulinate => Porphobilinogen. Reaction R00036 (hemB), as in step 3 of module M00926.
(4) Porphobilinogen => Hydroxymethylbilane. Reaction R00084 (hemC), as in step 4 of module M00926.
(5) Hydroxymethylbilane => Uroporphyrinogen III. Reaction R03165 (hemD), as in step 5 of module M00926.
(6) Uroporphyrinogen III => Precorrin 2. 2 S-Adenosyl-L-methionine + Uroporphyrinogen III <=> 2 S-Adenosyl-L-homocysteine + Precorrin 2 (R03194, EC 2.1.1.107). Catalysed by uroporphyrin-III C-methyltransferase: C248_2445.
(7) Precorrin 2 => Sirohydrochlorin. Precorrin 2 + NAD+ <=> Sirohydrochlorin + NADH + H+ (R03947, EC 1.3.1.76). Catalysed by precorrin-2 dehydrogenase: C248_2682.
(8) Sirohydrochlorin => Siroheme. Reaction R02864. No gene is listed for this step.

[De novo pyrimidine biosynthesis, glutamine (+ PRPP) => UMP (module M00051, partly present)]
(1) L-Glutamine => Carbamoyl phosphate. 2 ATP + L-Glutamine + HCO3- + H2O <=> 2 ADP + Orthophosphate + L-Glutamate + Carbamoyl phosphate (R00575, EC 6.3.5.5). Catalysed by carbamoyl-phosphate synthase large subunit: pyrAB (C248_1232); carbamoyl-phosphate synthase small subunit: pyrAA (C248_1231).
(2) Carbamoyl phosphate => N-Carbamoyl-L-aspartate. Carbamoyl phosphate + L-Aspartate <=> Orthophosphate + N-Carbamoyl-L-aspartate (R01397, EC 2.1.3.2). Catalysed by aspartate carbamoyltransferase catalytic subunit: pyrB (C248_1229).
(3) N-Carbamoyl-L-aspartate => (S)-Dihydroorotate. (S)-Dihydroorotate + H2O <=> N-Carbamoyl-L-aspartate (R01993, EC 3.5.2.3). Catalysed by dihydroorotase: pyrC (C248_1230).
(4) (S)-Dihydroorotate => Orotate. (S)-Dihydroorotate + Fumarate <=> Orotate + Succinate (R01867, EC 1.3.98.1). Catalysed by dihydroorotate dehydrogenase (fumarate): C248_2650.
(5) Orotate + 5-Phospho-alpha-D-ribose 1-diphosphate => Orotidine 5'-phosphate. Orotidine 5'-phosphate + Diphosphate <=> Orotate + 5-Phospho-alpha-D-ribose 1-diphosphate (R01870, EC 2.4.2.10). Catalysed by orotate phosphoribosyltransferase: pyrE (C248_1234).
(6) Orotidine 5'-phosphate => UMP. Orotidine 5'-phosphate <=> UMP + CO2 (R00965, EC 4.1.1.23). Catalysed by orotidine-5'-phosphate decarboxylase: pyrF (C248_1233).

[Further reactions]
- Adenylyl-[sulfur-carrier protein] => Thiocarboxy-[sulfur-carrier protein]. [Enzyme]-S-sulfanylcysteine + Adenylyl-[sulfur-carrier protein] + Reduced acceptor <=> AMP + Thiocarboxy-[sulfur-carrier protein] + [Enzyme]-cysteine + Acceptor (R07461, EC 2.8.1.4). Catalysed by tRNA uracil 4-sulfurtransferase: thiI (C248_1756).
- 4-Amino-2-methyl-5-(phosphooxymethyl)pyrimidine => 4-Amino-5-hydroxymethyl-2-methylpyrimidine diphosphate. ATP + 4-Amino-2-methyl-5-(phosphooxymethyl)pyrimidine <=> ADP + 4-Amino-5-hydroxymethyl-2-methylpyrimidine diphosphate (R04509, EC 2.7.4.7). Catalysed by hydroxymethylpyrimidine/phosphomethylpyrimidine kinase: thiD (C248_2106).
- 4-Amino-5-hydroxymethyl-2-methylpyrimidine diphosphate + 2-(2-Carboxy-4-methylthiazol-5-yl)ethyl phosphate => Thiamin monophosphate. 4-Amino-5-hydroxymethyl-2-methylpyrimidine diphosphate + 2-(2-Carboxy-4-methylthiazol-5-yl)ethyl phosphate <=> Thiamin monophosphate + Diphosphate + CO2 (R10712, EC 2.5.1.3). Catalysed by thiamine-phosphate pyrophosphorylase: thiE (C248_2104).
- 2-Methoxy-6-all-trans-polyprenyl-1,4-benzoquinol => 5-Methoxy-2-methyl-3-(all-trans-polyprenyl)benzene-1,4-diol. S-Adenosyl-L-methionine + 2-Methoxy-6-all-trans-polyprenyl-1,4-benzoquinol <=> S-Adenosyl-L-homocysteine + 5-Methoxy-2-methyl-3-(all-trans-polyprenyl)benzene-1,4-diol (R09737, EC 2.1.1.201). Catalysed by demethylmenaquinone methyltransferase / 2-methoxy-6-polyprenyl-1,4-benzoquinol methylase: menH.
- Nicotinate D-ribonucleotide => Deamino-NAD+. ATP + Nicotinate D-ribonucleotide <=> Diphosphate + Deamino-NAD+ (R03005, EC 2.7.7.18). Catalysed by nicotinate-nucleotide adenylyltransferase: C248_1636.
- Deamino-NAD+ => NAD+. ATP + Deamino-NAD+ + Ammonia <=> AMP + Diphosphate + NAD+ (R00189, EC 6.3.1.5). Catalysed by NAD+ synthase: C248_1988.
- D-Fructose 6-phosphate => D-Mannose 6-phosphate. D-Mannose 6-phosphate <=> D-Fructose 6-phosphate (R00772, EC 5.3.1.8). Catalysed by mannose-6-phosphate isomerase: C248_2158, pmi (C248_2710).
- D-Glucose 1-phosphate => UDP-glucose. UTP + D-Glucose 1-phosphate <=> Diphosphate + UDP-glucose (R00289, EC 2.7.7.9). Catalysed by UTP--glucose-1-phosphate uridylyltransferase: gtaB (C248_2551).
- Thiamin monophosphate => Thiamine. Thiamin monophosphate + H2O <=> Thiamine + Orthophosphate (R02135, EC 3.1.3.1). Catalysed by alkaline phosphatase: phoB.
- Thiamine => Thiamin diphosphate. ATP + Thiamine <=> AMP + Thiamin diphosphate (R00619, EC 2.7.6.2). Catalysed by thiamine pyrophosphokinase: C248_1253.
- Pimelate => Pimeloyl-CoA. ATP + Pimelate + CoA <=> AMP + Diphosphate + Pimeloyl-CoA (R03209, EC 6.2.1.14). Catalysed by 6-carboxyhexanoate--CoA ligase: C248_2471.
- 3-Aminopropanal => beta-Alanine. 3-Aminopropanal + NAD+ + H2O <=> beta-Alanine + NADH + H+ (R00904, EC 1.2.1.3). Catalysed by aldehyde dehydrogenase (NAD+): C248_0156, C248_2136.
- 8-Amino-7-(carboxyamino)nonanoate => Dethiobiotin. 8-Amino-7-(carboxyamino)nonanoate + ATP <=> Dethiobiotin + ADP + Orthophosphate (R12934, EC 6.3.3.3). Catalysed by dethiobiotin synthetase: bioD.
- [Lipoyl-carrier protein E2]-N6-octanoyl-L-lysine => Enzyme N6-(dihydrolipoyl)lysine. [Lipoyl-carrier protein E2]-N6-octanoyl-L-lysine + [Fe-S] cluster scaffold protein carrying a [4Fe-4S]2+ cluster + 2 S-Adenosyl-L-methionine + 2 Reduced [2Fe-2S] ferredoxin + 8 H+ <=> Enzyme N6-(dihydrolipoyl)lysine + [Fe-S] cluster scaffold protein + 2 Hydrogen sulfide + 4 Fe2+ + 2 L-Methionine + 2 5'-Deoxyadenosine + 2 Oxidized [2Fe-2S] ferredoxin (R12423, EC 2.8.1.8). Catalysed by lipoyl synthase: lipA.
- D-Ribose 5-phosphate + D-Glyceraldehyde 3-phosphate + L-Glutamine => Pyridoxal phosphate. D-Ribose 5-phosphate + D-Glyceraldehyde 3-phosphate + L-Glutamine <=> Pyridoxal phosphate + L-Glutamate + 3 H2O + Orthophosphate (R10089, EC 4.3.3.6). Catalysed by pyridoxal 5'-phosphate synthase pdxS subunit: C248_0590; pyridoxal 5'-phosphate synthase pdxT subunit: C248_0591.
- Chorismate => 4-Amino-4-deoxychorismate. Chorismate + L-Glutamine <=> 4-Amino-4-deoxychorismate + L-Glutamate (R01716, EC 2.6.1.85). Catalysed by para-aminobenzoate synthetase component II: C248_0797; para-aminobenzoate synthetase component I: C248_0798.
- 4-Amino-4-deoxychorismate => 4-Aminobenzoate. 4-Amino-4-deoxychorismate <=> 4-Aminobenzoate + Pyruvate (R05553, EC 4.1.3.38). Catalysed by 4-amino-4-deoxychorismate lyase: C248_0799.
- Heme => Heme O. Heme + H2O + trans,trans-Farnesyl diphosphate <=> Heme O + Diphosphate (R07411, EC 2.5.1.141). Catalysed by heme o synthase: ctaB (C248_1143).
- Heme O => Heme A. Heme O + H2O + 2 Acceptor <=> Heme A + 2 Reduced acceptor (R07412, EC 1.17.99.9). Catalysed by heme a synthase: ctaA (C248_1142).
- GTP => 7,8-Dihydroneopterin 3'-triphosphate. GTP + H2O <=> 7,8-Dihydroneopterin 3'-triphosphate + Formate (R00424, EC 3.5.4.16). Catalysed by GTP cyclohydrolase IB: C248_0641.
- 7,8-Dihydroneopterin 3'-triphosphate => 6-Pyruvoyltetrahydropterin. 7,8-Dihydroneopterin 3'-triphosphate <=> 6-Pyruvoyltetrahydropterin + Triphosphate (R04286, EC 4.2.3.12). Catalysed by 6-pyruvoyltetrahydropterin/6-carboxytetrahydropterin synthase: C248_0795.
- 4-Methyl-5-(2-phosphooxyethyl)thiazole + 4-Amino-5-hydroxymethyl-2-methylpyrimidine diphosphate => Thiamin monophosphate. 4-Amino-5-hydroxymethyl-2-methylpyrimidine diphosphate + 4-Methyl-5-(2-phosphooxyethyl)thiazole <=> Diphosphate + Thiamin monophosphate (R03223, EC 2.5.1.3). Catalysed by thiamine-phosphate pyrophosphorylase: thiE.
- NAD+ => NADP+. ATP + NAD+ <=> ADP + NADP+ (R00104, EC 2.7.1.23). Catalysed by NAD+ kinase: C248_1029.
- Dihydrofolate <=> Folate. Dihydrofolate + NAD+ <=> Folate + NADH + H+ (R02235, EC 1.5.1.3). Catalysed by dihydrofolate reductase: dfrB.
- Folate => Tetrahydrofolate. Tetrahydrofolate + 2 NAD+ <=> Folate + 2 NADH + 2 H+ (R00937, EC 1.5.1.3). Catalysed by dihydrofolate reductase: dfrB.
- Tetrahydrofolate <=> THF-L-glutamate. ATP + Tetrahydrofolate + L-Glutamate <=> ADP + Orthophosphate + THF-L-glutamate (R00942, EC 6.3.2.17). Catalysed by dihydrofolate synthase / folylpolyglutamate synthase: folC.
- Folate => Tetrahydrofolate. Tetrahydrofolate + 2 NADP+ <=> Folate + 2 NADPH + 2 H+ (R00940, EC 1.5.1.3). Catalysed by dihydrofolate reductase: dfrB.
- Dihydrofolate <=> Folate. Dihydrofolate + NADP+ <=> Folate + NADPH + H+ (R02236, EC 1.5.1.3). Catalysed by dihydrofolate reductase: dfrB.
- Thiamine => 5-(2-Hydroxyethyl)-4-methylthiazole + 4-Amino-5-hydroxymethyl-2-methylpyrimidine. Thiamine + H2O <=> 4-Amino-5-hydroxymethyl-2-methylpyrimidine + 5-(2-Hydroxyethyl)-4-methylthiazole + H+ (R02133, EC 3.5.99.2). Catalysed by thiaminase (transcriptional activator TenA): tenA (C248_2107).
- 4-Amino-5-hydroxymethyl-2-methylpyrimidine => 4-Amino-2-methyl-5-(phosphooxymethyl)pyrimidine. ATP + 4-Amino-5-hydroxymethyl-2-methylpyrimidine <=> ADP + 4-Amino-2-methyl-5-(phosphooxymethyl)pyrimidine (R03471, EC 2.7.1.49). Catalysed by hydroxymethylpyrimidine/phosphomethylpyrimidine kinase: thiD.
- 5-(2-Hydroxyethyl)-4-methylthiazole => 4-Methyl-5-(2-phosphooxyethyl)thiazole. ATP + 5-(2-Hydroxyethyl)-4-methylthiazole <=> ADP + 4-Methyl-5-(2-phosphooxyethyl)thiazole (R04448, EC 2.7.1.50). Catalysed by hydroxyethylthiazole kinase: thiM (C248_2105).
- Enzyme N6-(dihydrolipoyl)lysine <=> Enzyme N6-(lipoyl)lysine. Enzyme N6-(dihydrolipoyl)lysine + NAD+ <=> Enzyme N6-(lipoyl)lysine + NADH + H+ (R07618, EC 1.8.1.4). Catalysed by dihydrolipoyl dehydrogenase: pdhD (C248_1123), bfmBC (C248_1561).
- Pyridoxal <=> Pyridoxal phosphate. ATP + Pyridoxal <=> ADP + Pyridoxal phosphate (R00174, EC 2.7.1.35). Catalysed by pyridoxine kinase: C248_0655.
- L-Methionine => S-Adenosyl-L-methionine. Orthophosphate + Diphosphate + S-Adenosyl-L-methionine <=> ATP + L-Methionine + H2O (R00177, EC 2.5.1.6). Catalysed by S-adenosylmethionine synthetase: C248_1834.
- Nicotinate => Nicotinate D-ribonucleotide. Nicotinate D-ribonucleotide + Diphosphate + ADP + Orthophosphate <=> Nicotinate + 5-Phospho-alpha-D-ribose 1-diphosphate + ATP + H2O + H+ (R01724, EC 6.3.4.21). Catalysed by nicotinate phosphoribosyltransferase: C248_1989.
- Pyridoxine <=> Pyridoxine phosphate. ATP + Pyridoxine <=> ADP + Pyridoxine phosphate (R01909, EC 2.7.1.35). Catalysed by pyridoxine kinase: C248_0655.
- L-Cysteine => [Enzyme]-S-sulfanylcysteine. [Enzyme]-cysteine + L-Cysteine <=> [Enzyme]-S-sulfanylcysteine + L-Alanine (R07460, EC 2.8.1.7). Catalysed by cysteine desulfurase: C248_1664, C248_1757.
- Octanoic acid => [Lipoyl-carrier protein E2]-N6-octanoyl-L-lysine. ATP + Octanoic acid + Lipoyl-carrier protein E2 <=> [Lipoyl-carrier protein E2]-N6-octanoyl-L-lysine + AMP + Diphosphate (R12429, EC 6.3.1.20). Catalysed by lipoate---protein ligase: C248_0381, C248_1052.
- 7,8-Dihydrobiopterin => Tetrahydrobiopterin. Tetrahydrobiopterin + NADP+ <=> 7,8-Dihydrobiopterin + NADPH + H+ (R11765, EC 1.5.1.3). Catalysed by dihydrofolate reductase: dfrB.
- THF-polyglutamate <=> THF-polyglutamate. ATP + THF-polyglutamate(n) + L-Glutamate <=> ADP + Orthophosphate + THF-polyglutamate(n+1) (R04241, EC 6.3.2.17). Catalysed by dihydrofolate synthase / folylpolyglutamate synthase: folC.

[Modules complete in this genome]
- Riboflavin biosynthesis, plants and bacteria, GTP => riboflavin/FMN/FAD (M00125)
- Tetrahydrofolate biosynthesis, GTP => THF (M00126)
- Adenine ribonucleotide biosynthesis, IMP => ADP,ATP (M00049)
- Pyrimidine ribonucleotide biosynthesis, UMP => UDP/UTP,CDP/CTP (M00052)
- C1-unit interconversion, prokaryotes (M00140)
- Menaquinone biosynthesis, chorismate (+ polyprenyl-PP) => menaquinol (M00116)
- Pantothenate biosynthesis, valine/L-aspartate => pantothenate (M00119)
- Coenzyme A biosynthesis, pantothenate => CoA (M00120)
- Biotin biosynthesis, pimeloyl-ACP/CoA => biotin (M00123)
- Biotin biosynthesis, BioW pathway, pimelate => pimeloyl-CoA => biotin (M00577)
- Lipoic acid biosynthesis, animals and bacteria, octanoyl-ACP => dihydrolipoyl-H => dihydrolipoyl-E2 (M00883)
- Molybdenum cofactor biosynthesis, GTP => molybdenum cofactor (M00880)
- Heme biosynthesis, bacteria, glutamyl-tRNA => coproporphyrin III => heme (M00926)
- Pyridoxal phosphate biosynthesis, R5P + glyceraldehyde-3P + glutamine => pyridoxal-P (M00916)
